One subsystem of AGORA 1.03 Cloacibacillus evryensis DSM 19522, a genome-scale metabolic model of Cloacibacillus evryensis DSM 19522: 8 reactions and 7 genes.

1. acetyl-CoA C-acyltransferase (butanoyl-CoA) (r), EC 2.3.1.16, 2.3.1.9
   Acetyl-CoA + Butanoyl-CoA <=> 3-Oxohexanoyl-CoA + Coenzyme A  (cytosol)
   Genes: (g.216301.CDS.1364 or g.216301.CDS.146 or g.216301.CDS.2215) or (g.216301.CDS.1364 or g.216301.CDS.2215 or g.216301.CDS.146)

2. acetyl-CoA C-acyltransferase (hexanoyl-CoA) (r), EC 2.3.1.9
   Acetyl-CoA + Hexanoyl-CoA (n-C6:0CoA) <=> 3-Oxooctanoyl-CoA + Coenzyme A  (cytosol)
   Genes: g.216301.CDS.146 or g.216301.CDS.2215 or g.216301.CDS.1364

3. acetyl-CoA C-acyltransferase (octanoyl-CoA) (r), EC 2.3.1.16, 2.3.1.9
   Acetyl-CoA + Octanoyl-CoA (n-C8:0CoA) <=> 3-Oxodecanoyl-CoA + Coenzyme A  (cytosol)
   Genes: g.216301.CDS.1364 or g.216301.CDS.146 or g.216301.CDS.2215

4. acetyl-CoA C-acyltransferase (decanoyl-CoA) (r), EC 2.3.1.9
   Acetyl-CoA + Decanoyl-CoA (n-C10:0CoA) <=> 3-Oxododecanoyl-CoA + Coenzyme A  (cytosol)
   Genes: g.216301.CDS.146 or g.216301.CDS.2215 or g.216301.CDS.1364

5. acetyl-CoA C-acyltransferase (dodecanoyl-CoA) (r), EC 2.3.1.16, 2.3.1.9
   Acetyl-CoA + Dodecanoyl-CoA (n-C12:0CoA) <=> 3-Oxotetradecanoyl-CoA + Coenzyme A  (cytosol)
   Genes: g.216301.CDS.1364 or g.216301.CDS.2215 or g.216301.CDS.146

6. acetyl-CoA C-acyltransferase (tetradecanoyl-CoA) (r), EC 2.3.1.155, 2.3.1.16, 2.3.1.9
   Acetyl-CoA + Tetradecanoyl-CoA (n-C14:0CoA) <=> 3-oxopalmitoyl-CoA(4-) + Coenzyme A  (cytosol)
   Genes: g.216301.CDS.2215 or g.216301.CDS.146 or g.216301.CDS.1364

7. Acetyl Coenzyme A Acp Transacylase, EC 2.3.1.-, 2.3.1.179, 2.3.1.180
   acyl carrier protein + Acetyl-CoA <=> Acetyl-ACP + Coenzyme A  (cytosol)
   Genes: g.216301.CDS.1299 and (g.216301.CDS.1927 or g.216301.CDS.2155)

8. Malonyl Coenzyme A-Acp Transacylase, EC 2.3.1.-, 2.3.1.0, 2.3.1.39
   acyl carrier protein + Malonyl-CoA <=> Coenzyme A + Malonyl-[acyl-carrier protein]  (cytosol)
   Genes: g.216301.CDS.1771

Genes: g.216301.CDS.1364, g.216301.CDS.146, g.216301.CDS.2215, g.216301.CDS.1299, g.216301.CDS.1927, g.216301.CDS.2155, g.216301.CDS.1771

Subsystem: Fatty acid oxidation